EMBL GEMs Bifidobacterium gallicum DSM 20093 LMG 11596: Transport, extracellular
Organism: Bifidobacterium gallicum DSM 20093 LMG 11596
29 reactions and 11 genes.
The model file names no subsystems; reactions are grouped by the subsystem or pathway that their identifiers have in BiGG, VMH, KEGG or MetaCyc, so a group may be only a fragment of its pathway.

reaction | equation | compartment | EC | gene rule | PMID
Acetaldehyde reversible transport | Acetaldehyde [extracellular space] <=> Acetaldehyde [cytosol] | several | - | none (spontaneous) | -
N-acetylneuraminate proton symport | N-Acetylneuraminate [extracellular space] + H+ [extracellular space] => N-Acetylneuraminate [cytosol] + H+ [cytosol] | several | - | - | -
L alanine reversible transport via proton symport | L-Alanine [extracellular space] + H+ [extracellular space] <=> L-Alanine [cytosol] + H+ [cytosol] | several | - | WP_044084331.1 | -
D arabinose reversible transport | D Arabinose [extracellular space] <=> D Arabinose [cytosol] | several | - | - | -
L arganine reversible transport via proton symport | L-Arginine [extracellular space] + H+ [extracellular space] => L-Arginine [cytosol] + H+ [cytosol] | several | - | WP_006295301.1 | -
Benzoate transport (diffusion) | Benzoate [extracellular space] <=> Benzoate [cytosol] | several | - | none (spontaneous) | -
CO2 transporter via diffusion | CO2 [extracellular space] <=> CO2 [cytosol] | several | - | none (spontaneous) | -
Cytidine transport in via sodium symport | Cytidine [extracellular space] + Sodium [extracellular space] => Cytidine [cytosol] + Sodium [cytosol] | several | - | WP_044084466.1 | -
Ethanolamine transport via diffusion  extracellular | Ethanolamine [extracellular space] <=> Ethanolamine [cytosol] | several | - | - | -
Glyceraldehyde facilitated diffusion | D-Glyceraldehyde [extracellular space] <=> D-Glyceraldehyde [cytosol] | several | - | - | -
Glycolate transport via proton symport, reversible | Glycolate [extracellular space] + H+ [extracellular space] <=> Glycolate [cytosol] + H+ [cytosol] | several | - | - | -
Glycerol transport via channel | Glycerol [cytosol] <=> Glycerol [extracellular space] | several | - | WP_044084716.1 | -
Glycine reversible transport via proton symport | Glycine [extracellular space] + H+ [extracellular space] <=> Glycine [cytosol] + H+ [cytosol] | several | - | WP_044084331.1 | -
Guanine reversible transport via proton symport | Guanine [extracellular space] + H+ [extracellular space] => Guanine [cytosol] + H+ [cytosol] | several | - | WP_006295323.1 | -
H2O transport via diffusion | H2O [extracellular space] <=> H2O [cytosol] | several | - | WP_006294608.1 (can also be spontaneous) | -
H2St | Hydrogen sulfide [extracellular space] <=> Hydrogen sulfide [cytosol] | several | - | none (spontaneous) | -
Hypoxanthine reversible transport via proton symport | H+ [extracellular space] + Hypoxanthine [extracellular space] => H+ [cytosol] + Hypoxanthine [cytosol] | several | - | WP_006295323.1 | -
Potassium reversible transport  via proton symport | H+ [extracellular space] + Potassium [extracellular space] => H+ [cytosol] + Potassium [cytosol] | several | - | WP_006295405.1 or WP_044085127.1 | -
Lactose transport via proton symport | H+ [extracellular space] + Lactose [extracellular space] <=> H+ [cytosol] + Lactose [cytosol] | several | - | - | -
Nicotinic acid transport | Nicotinate [extracellular space] => Nicotinate [cytosol] | several | - | - | -
Sodium proton antiporter  HNA is 11 | Sodium [cytosol] + H+ [extracellular space] => H+ [cytosol] + Sodium [extracellular space] | several | - | WP_044084365.1 | -
Sodium proton antiporter (H:NA is 1.5) | 2 Sodium [cytosol] + 3 H+ [extracellular space] => 3 H+ [cytosol] + 2 Sodium [extracellular space] | several | - | WP_044084365.1 | -
Ammonia reversible transport | Ammonium [extracellular space] <=> Ammonium [cytosol] | several | - | WP_006295499.1 (can also be spontaneous) | -
O2 transport  diffusion | O2 [extracellular space] <=> O2 [cytosol] | several | - | none (spontaneous) | -
L proline reversible transport via proton symport | H+ [extracellular space] + L-Proline [extracellular space] <=> H+ [cytosol] + L-Proline [cytosol] | several | - | WP_006295524.1 | -
Succinate transport via proton symport | H+ [extracellular space] + Succinate [extracellular space] <=> H+ [cytosol] + Succinate [cytosol] | several | - | - | -
Thymidine transport in via sodium symport | Sodium [extracellular space] + Thymidine [extracellular space] => Sodium [cytosol] + Thymidine [cytosol] | several | - | WP_044084466.1 | -
Thiamine transport in via proton symport | H+ [extracellular space] + Thiamin [extracellular space] => H+ [cytosol] + Thiamin [cytosol] | several | - | - | -
Uridine transport in via sodium symport | Sodium [extracellular space] + Uridine [extracellular space] => Sodium [cytosol] + Uridine [cytosol] | several | - | WP_044084466.1 | -